# Cardiolipin Biosynthesis CL(a-15:0/17:0/17:0/17:0) (SMP0224411)

Organism: Homo sapiens
Category: Metabolite Pathway / Metabolic

## Summary
Cardiolipin (CL) is an important component of the inner mitochondrial membrane where it constitutes about 20% of the total lipid composition. It is essential for the optimal function of numerous enzymes that are involved in mitochondrial energy metabolism (Wikipedia). Cardiolipin biosynthesis occurs mainly in the mitochondria, but there also exists an alternative synthesis route for CDP-diacylglycerol that takes place in the endoplasmic reticulum. This second route may supplement this pathway. All membrane-localized enzymes are coloured dark green in the image. First, dihydroxyacetone phosphate (or glycerone phosphate) from glycolysis is used by the cytosolic enzyme glycerol-3-phosphate dehydrogenase [NAD(+)] to synthesize sn-glycerol 3-phosphate. Second, the mitochondrial outer membrane enzyme glycerol-3-phosphate acyltransferase esterifies an acyl-group to the sn-1 position of sn-glycerol 3-phosphate to form 1-acyl-sn-glycerol 3-phosphate (lysophosphatidic acid or LPA). Third, the enzyme 1-acyl-sn-glycerol-3-phosphate acyltransferase converts LPA into phosphatidic acid (PA or 1,2-diacyl-sn-glycerol 3-phosphate) by esterifying an acyl-group to the sn-2 position of the glycerol backbone. PA is then transferred to the inner mitochondrial membrane to continue cardiolipin synthesis. Fourth, magnesium-dependent phosphatidate cytidylyltransferase catalyzes the conversion of PA into CDP-diacylglycerol. Fifth, CDP-diacylglycerol--glycerol-3-phosphate 3-phosphatidyltransferase synthesizes phosphatidylglycerophosphate (PGP). Sixth, phosphatidylglycerophosphatase and protein-tyrosine phosphatase dephosphorylates PGP to form phosphatidylglycerol (PG). Last, cardiolipin synthase catalyzes the synthesis of cardiolipin by transferring a phosphatidyl group from a second CDP-diacylglycerol to PG. It requires a divalent metal cation cofactor.

## References
PMID 16678169, PMID 21173190, PMID 22409430, PMID 16460752, PMID 24549054, PMID 7772607, PMID 14702039, PMID 17974005